A KEGG organism pathway
Organism: Corynebacterium sp. NML98-0116 (Prokaryotes > Bacteria > Actinomycetota > Corynebacterium)
Projected from a reference pathway through KEGG orthologs, so not all of it need apply to this organism.
Only part of this genome's gene assignments is listed here.

[Reactions]
* UDP-glucose <=> UDP-glucuronate. UDP-glucose + H2O + 2 NAD+ <=> UDP-glucuronate + 2 NADH + 2 H+ (R00286, EC 1.1.1.22). Catalysed by UDPglucose 6-dehydrogenase: BJP05_01140.
* D-Glucose 1-phosphate => UDP-glucose. UTP + D-Glucose 1-phosphate <=> Diphosphate + UDP-glucose (R00289, EC 2.7.7.9). Catalysed by UTP--glucose-1-phosphate uridylyltransferase: BJP05_07165.
* D-Ribulose 5-phosphate <=> D-Xylulose 5-phosphate (R01529, EC 5.1.3.1). Catalysed by ribulose-phosphate 3-epimerase: BJP05_04785.

The pathway described above: Pentose and glucuronate interconversions - Corynebacterium sp. NML98-0116
KEGG pathway corn00040
Class: Metabolism > Carbohydrate metabolism
